# Nucleotide metabolism - Latilactobacillus graminis
KEGG pathway lgm01232
Organism: Latilactobacillus graminis (Prokaryotes > Bacteria > Bacilli > Latilactobacillus)
Genes are placed on KEGG's reference pathway by orthology. The organism may not use every step.
Class: Pathway map

[Guanine ribonucleotide biosynthesis, IMP => GDP,GTP (module M00050, partly present)]
1. IMP => Xanthosine 5'-phosphate. IMP + NAD+ + H2O <=> Xanthosine 5'-phosphate + NADH + H+ (R01130, EC 1.1.1.205). Catalysed by IMP dehydrogenase: guaB (LG542_07785).
2. Xanthosine 5'-phosphate => GMP. ATP + Xanthosine 5'-phosphate + Ammonia <=> AMP + Diphosphate + GMP (R01230, EC 6.3.5.2). Catalysed by GMP synthase (glutamine-hydrolysing): guaA (LG542_08585). Alternatively: ATP + Xanthosine 5'-phosphate + L-Glutamine + H2O <=> AMP + Diphosphate + GMP + L-Glutamate (R01231, EC 6.3.5.2). Catalysed by GMP synthase (glutamine-hydrolysing): guaA.
3. GMP <=> GDP. ATP + GMP <=> ADP + GDP (R00332, EC 2.7.4.8). Catalysed by guanylate kinase: LG542_06225, LG542_08695.
4. GDP <=> GTP. Reaction R00330. No gene is listed for this step.

[Deoxyribonucleotide biosynthesis, ADP/GDP/CDP/UDP => dATP/dGTP/dCTP/dUTP (module M00053, partly present)]
1. ADP => dADP. dADP + Thioredoxin disulfide + H2O <=> Thioredoxin + ADP (R02017, EC 1.17.4.1). Catalysed by ribonucleoside-diphosphate reductase alpha chain: nrdE (LG542_04870); ribonucleoside-diphosphate reductase beta chain: nrdF (LG542_04865).
2. dADP <=> dATP. Reaction R01137. No gene is listed for this step.
3. New starting compound: GDP => dGDP. dGDP + Thioredoxin disulfide + H2O <=> GDP + Thioredoxin (R02019, EC 1.17.4.1). Catalysed by ribonucleoside-diphosphate reductase alpha chain: nrdE; ribonucleoside-diphosphate reductase beta chain: nrdF.
4. dGDP <=> dGTP. Reaction R01857. No gene is listed for this step.
5. New starting compound: CDP => dCDP. dCDP + Thioredoxin disulfide + H2O <=> Thioredoxin + CDP (R02024, EC 1.17.4.1). Catalysed by ribonucleoside-diphosphate reductase alpha chain: nrdE; ribonucleoside-diphosphate reductase beta chain: nrdF.
6. dCDP <=> dCTP. Reaction R02326. No gene is listed for this step.
7. New starting compound: UDP <=> dUDP. dUDP + Thioredoxin disulfide + H2O <=> Thioredoxin + UDP (R02018, EC 1.17.4.1). Catalysed by ribonucleoside-diphosphate reductase alpha chain: nrdE; ribonucleoside-diphosphate reductase beta chain: nrdF.
8. dUDP <=> dUTP. Reaction R02331. No gene is listed for this step.

[Pyrimidine deoxyribonucleotide biosynthesis, UDP => dTTP (module M00938, partly present)]
1. UDP <=> dUDP. Reaction R02018 (nrdE, nrdF), as in step 7 of module M00053.
2. dUDP <=> dUTP. Reaction R02331. No gene is listed for this step.
3. dUTP => dUMP. dUTP + H2O <=> dUMP + Diphosphate (R02100, EC 3.6.1.23). Catalysed by dUTP diphosphatase: LG542_07575.
4. dUMP => dTMP. dUMP + 5,10-Methylenetetrahydrofolate <=> Dihydrofolate + dTMP (R02101, EC 2.1.1.45). Catalysed by thymidylate synthase: LG542_05190.
5. dTMP => dTDP. ATP + dTMP <=> ADP + dTDP (R02094, EC 2.7.4.9). Catalysed by dTMP kinase: LG542_01600.
6. dTDP <=> dTTP. Reaction R02093. No gene is listed for this step.

[Adenine ribonucleotide biosynthesis, IMP => ADP,ATP (module M00049, partly present)]
1. IMP => N6-(1,2-Dicarboxyethyl)-AMP. GTP + IMP + L-Aspartate <=> GDP + Orthophosphate + N6-(1,2-Dicarboxyethyl)-AMP (R01135, EC 6.3.4.4). Catalysed by adenylosuccinate synthase: LG542_00315.
2. N6-(1,2-Dicarboxyethyl)-AMP => AMP. N6-(1,2-Dicarboxyethyl)-AMP <=> Fumarate + AMP (R01083, EC 4.3.2.2). Catalysed by adenylosuccinate lyase: purB (LG542_02265).
3. AMP <=> ADP. ATP + AMP <=> 2 ADP (R00127, EC 2.7.4.3). Catalysed by adenylate kinase: LG542_01145.
4. ADP <=> ATP. Reaction R00331. No gene is listed for this step.

[Pyrimidine ribonucleotide biosynthesis, UMP => UDP/UTP,CDP/CTP (module M00052, partly present)]
1. UMP <=> UDP. ATP + UMP <=> ADP + UDP (R00158, EC 2.7.4.22). Catalysed by uridylate kinase: LG542_03590.
2. UDP <=> UTP. Reaction R00156. No gene is listed for this step.
3. UTP => CTP. ATP + UTP + Ammonia <=> ADP + Orthophosphate + CTP (R00571, EC 6.3.4.2). Catalysed by CTP synthase: LG542_01855. Alternatively: ATP + UTP + L-Glutamine + H2O <=> ADP + Orthophosphate + CTP + L-Glutamate (R00573, EC 6.3.4.2). Catalysed by CTP synthase: LG542_01855.
4. CTP <=> CDP. Reaction R00570. No gene is listed for this step.

[Further reactions]
* Guanine => Xanthine. Guanine + H2O <=> Xanthine + Ammonia (R01676, EC 3.5.4.3). Catalysed by guanine deaminase: guaD (LG542_07650).
* Adenine <=> AMP. AMP + Diphosphate <=> Adenine + 5-Phospho-alpha-D-ribose 1-diphosphate (R00190, EC 2.4.2.7). Catalysed by adenine phosphoribosyltransferase: LG542_03525.
* Adenine => Hypoxanthine. Adenine + H2O <=> Hypoxanthine + Ammonia (R01244, EC 3.5.4.2). Catalysed by adenine deaminase: ade (LG542_01530), LG542_08105.
* Hypoxanthine => IMP. IMP + Diphosphate <=> Hypoxanthine + 5-Phospho-alpha-D-ribose 1-diphosphate (R01132, EC 2.4.2.8). Catalysed by hypoxanthine phosphoribosyltransferase: hpt (LG542_02015).
* Guanine => GMP. GMP + Diphosphate <=> Guanine + 5-Phospho-alpha-D-ribose 1-diphosphate (R01229, EC 2.4.2.22, 2.4.2.8). Catalysed by hypoxanthine phosphoribosyltransferase: hpt; xanthine phosphoribosyltransferase: LG542_02255.
* dGMP <=> dGDP. ATP + dGMP <=> ADP + dGDP (R02090, EC 2.7.4.8). Catalysed by guanylate kinase: LG542_06225, LG542_08695.
* Uracil => UMP. UMP + Diphosphate <=> Uracil + 5-Phospho-alpha-D-ribose 1-diphosphate (R00966, EC 2.4.2.9). Catalysed by uracil phosphoribosyltransferase: LG542_04085; pyrimidine operon attenuation protein / uracil phosphoribosyltransferase: pyrR (LG542_04915).
* Uridine => UMP. ATP + Uridine <=> ADP + UMP (R00964, EC 2.7.1.48). Catalysed by uridine kinase: LG542_03060.
* Uridine => UMP. GTP + Uridine <=> GDP + UMP (R00968, EC 2.7.1.48). Catalysed by uridine kinase: LG542_03060.
* Uridine => Uracil. Uridine + H2O <=> Uracil + D-Ribose (R01080, EC 3.2.2.3). Catalysed by inosine/uridine nucleosidase: LG542_07830.
* Cytidine => CMP. ATP + Cytidine <=> ADP + CMP (R00513, EC 2.7.1.48). Catalysed by uridine kinase: LG542_03060.
* CMP <=> CDP. ATP + CMP <=> ADP + CDP (R00512, EC 2.7.4.25). Catalysed by CMP/dCMP kinase: LG542_05245.
* Cytidine => CMP. GTP + Cytidine <=> GDP + CMP (R00517, EC 2.7.1.48). Catalysed by uridine kinase: LG542_03060.
* dCMP => dUMP. dCMP + H2O <=> dUMP + Ammonia (R01663, EC 3.5.4.12). Catalysed by dCMP deaminase: LG542_05495.
* dUMP => dUDP. ATP + dUMP <=> ADP + dUDP (R02098, EC 2.7.4.9). Catalysed by dTMP kinase: LG542_01600.
* Deoxyuridine => dUMP. ATP + Deoxyuridine <=> ADP + dUMP (R02099, EC 2.7.1.21). Catalysed by thymidine kinase: LG542_04060.
* dCMP <=> dCDP. ATP + dCMP <=> ADP + dCDP (R01665, EC 2.7.4.25). Catalysed by CMP/dCMP kinase: LG542_05245.
* Thymidine => dTMP. ATP + Thymidine <=> ADP + dTMP (R01567, EC 2.7.1.21). Catalysed by thymidine kinase: LG542_04060.
* Inosine => Hypoxanthine. Inosine + H2O <=> Hypoxanthine + D-Ribose (R01770, EC 3.2.2.2). Catalysed by inosine/uridine nucleosidase: LG542_07830.
* Xanthine => Xanthosine 5'-phosphate. Xanthosine 5'-phosphate + Diphosphate <=> Xanthine + 5-Phospho-alpha-D-ribose 1-diphosphate (R02142, EC 2.4.2.22, 2.4.2.8). Catalysed by hypoxanthine phosphoribosyltransferase: hpt; xanthine phosphoribosyltransferase: LG542_02255.
* ATP => dATP. ATP + Formate <=> dATP + CO2 + H2O (R11634, EC 1.1.98.6). Catalysed by ribonucleoside-triphosphate reductase (formate): nrdD (LG542_02680).
* GTP => dGTP. GTP + Formate <=> dGTP + CO2 + H2O (R11633, EC 1.1.98.6). Catalysed by ribonucleoside-triphosphate reductase (formate): nrdD.
* UTP => dUTP. UTP + Formate <=> dUTP + CO2 + H2O (R11635, EC 1.1.98.6). Catalysed by ribonucleoside-triphosphate reductase (formate): nrdD.
* CTP => dCTP. CTP + Formate <=> dCTP + CO2 + H2O (R11636, EC 1.1.98.6). Catalysed by ribonucleoside-triphosphate reductase (formate): nrdD.
* dAMP <=> dADP. ATP + dAMP <=> ADP + dADP (R01547, EC 2.7.4.3). Catalysed by adenylate kinase: LG542_01145.
